One subsystem of AGORA2 Enterobacter nov ERR2221289, a genome-scale metabolic model of Enterobacter nov ERR2221289, version 2.01: 3 reactions and 7 genes.

reaction | equation | compartment | EC | gene rule | PMID
Superoxide Dismutase | 2 H+ + 2 superoxide => Hydrogen peroxide + O2 | cytosol | 1.15.1.1 | ERR2221289.contigs.RAST.CDS.896 or ERR2221289.contigs.RAST.CDS.4560 or ERR2221289.contigs.RAST.CDS.4570 | -
hydrogen peroxide reductase (thioredoxin) | Hydrogen peroxide + Reduced thioredoxin => 2 H2O + Oxidized thioredoxin | cytosol | 1.11.1.7 | ERR2221289.contigs.RAST.CDS.1227 | -
Hydrogen-Peroxide:Hydrogen-Peroxide Oxidoreductase Ec:1.11.1.6 | 2 Hydrogen peroxide => 2 H2O + O2 | cytosol | 1.11.1.6 | ERR2221289.contigs.RAST.CDS.5848 or ERR2221289.contigs.RAST.CDS.3501 or ERR2221289.contigs.RAST.CDS.4213 | -

Subsystem: ROS detoxification